AGORA2 Escherichia coli KTE109: Miscellaneous
Organism: Escherichia coli KTE109
16 reactions and 28 genes.

1. ADP:alpha-D-aldose-1-phosphate adenylyltransferase (AAPAT)
   ADP + beta-L-Aldose 1-phosphate <-> ADP-aldose + phosphate  (cytosol)
   Genes: WP_001090377.1

2. Amide hydrolase (AMDH)
   Amide + H2O <-> R total + Ammonium  (cytosol)
   Genes: WIA_RS02145 or WP_001314333.1

3. cyclic 2,3-diphosphoglycerate synthase (CSDPGS)
   2,3-bisphosphonato-D-glycerate(5-) + ATP + H+ <-> ADP + Cyclic 2,3-bisphospho-D-glycerate + phosphate  (cytosol)
   Genes: WIA_RS08500 or WP_001219237.1

4. D-Glyceraldehyde 3-phosphate phosphatase (GLYALDPP)
   L-arginine + Glyceraldehyde 3-phosphate <-> H+ + L-N2-(2-Carboxyethyl)arginine + phosphate  (cytosol)
   Genes: WP_000357259.1 or WIA_RS06170

5. Carboxylic Acid Dissociation (H2CO3D), EC 4.2.1.1
   CO2 + H2O <-> H+ + Bicarbonate  (cytosol)
   Genes: WIA_RS20735 or WP_000651600.1

6. Peptidylproline Cis-Trans-Isomerase (HMR_9492), EC 5.2.1.8
   Peptidylproline-(Omega=0) <-> Peptidylproline-(Omega=180)  (cytosol)
   Genes: WP_000861334.1

7. Aminoacyl-tRNA Aminoacylhydrolase (HMR_9522), EC 3.1.1.29
   N-Substituted-Aminoacyl-tRNA + H2O -> N-Substituted-Amino-Acid + tRNA  (cytosol)
   Genes: WIA_RS02880

8. S-Adenosyl-L-Methionine:2- (3-Carboxy-3-Aminopropyl)-L-Histidine Methyltransferase (HMR_9549), EC 2.1.1.98
   Peptide-2-[3-Carboxy-3-(Methylammonio)Propyl]-L-Histidine + S-Adenosyl-L-homocysteine + H+ <-> Peptide-2-(3-Carboxy-3-Aminopropyl)-L-Histidine + S-Adenosyl-L-methionine  (cytosol)
   Genes: WP_000068706.1

9. alcohol:NAD+ oxidoreductase (OHNADOR)
   2-Hydroxymethylnaphthalene + NAD+ <-> 2-Naphthaldehyde + H+ + NADH  (cytosol)
   Genes: WP_000234748.1 or WIA_RS04155 or WP_000737366.1 or WIA_RS14640 or WIA_RS18175 or WIA_RS15490 or WP_001314371.1 or WIA_RS00545 or WIA_RS19640

10. alcohol:NAD+ oxidoreductase (OHOR)
   1-Hydroxymethylnaphthalene + NAD+ <-> 1-Naphthaldehyde + H+ + NADH  (cytosol)
   Genes: WIA_RS14640 or WIA_RS18175 or WIA_RS15490 or WIA_RS04155 or WP_000737366.1 or WP_000234748.1 or WIA_RS19640 or WIA_RS00545 or WP_001314371.1

11. Orthophosphoric-monoester phosphohydrolase (alkaline optimum) (OPMEPH)
   H2O + Phosphate monoester <-> H+ + alcohol + phosphate  (cytosol)
   Genes: WP_000114281.1 or WP_000985545.1

12. NAD+:peptide-diphthamide N-(ADP-D-ribosyl)transferase (PDT)
   NAD+ + Peptide diphthamide <-> H+ + Nicotinamide + Peptide N-(ADP-D-ribosyl)diphthamide  (cytosol)
   Genes: WIA_RS21460 or WP_000477811.1

13. primary_alcohol:NAD+ oxidoreductase (POHNADOR)
   Primary alcohol + NAD+ <-> Aldehyde + H+ + NADH  (cytosol)
   Genes: WIA_RS19640 or WIA_RS00545 or WP_001314371.1 or WIA_RS15490 or WIA_RS14640 or WIA_RS18175 or WP_000737366.1 or WIA_RS04155 or WP_000234748.1

14. [Acetyl-CoA carboxylase] phosphate phosphohydrolase (PPH)
   [Acetyl-CoA carboxylase] phosphate + H2O <-> [Acetyl-CoA carboxylase] + H+ + phosphate  (cytosol)
   Genes: WP_000482905.1

15. Peroxidase (Multiple Substrates) (PRDX), EC 1.11.1.21, 1.11.1.6, 1.11.1.7
   Hydrogen peroxide + methanol -> formaldehyde + 2 H2O  (cytosol)
   Genes: (WIA_RS02215 or WIA_RS13360) or WIA_RS02215

16. Secondary_alcohol:NAD+ oxidoreductase (SOHOR)
   Secondary alcohol + NAD+ <-> H+ + Ketone + NADH  (cytosol)
   Genes: WP_001314371.1 or WIA_RS00545 or WIA_RS19640 or WP_000234748.1 or WIA_RS04155 or WP_000737366.1 or WIA_RS18175 or WIA_RS14640 or WIA_RS15490

Genes: WP_001090377.1, WIA_RS02145, WP_001314333.1, WIA_RS08500, WP_001219237.1, WP_000357259.1, WIA_RS06170, WIA_RS20735, WP_000651600.1, WP_000861334.1, WIA_RS02880, WP_000068706.1, WP_000234748.1, WIA_RS04155, WP_000737366.1, WIA_RS14640, WIA_RS18175, WIA_RS15490, WP_001314371.1, WIA_RS00545, WIA_RS19640, WP_000114281.1, WP_000985545.1, WIA_RS21460, WP_000477811.1, WP_000482905.1, WIA_RS02215, WIA_RS13360